Model Exported from COBRA Toolbox (emilpaulitz/PCM): MetaCyc:photorespiration I
Organism: an organism or community that the file does not name
4 reactions and 12 genes.

reaction | equation | compartment | EC | gene rule | PMID
RBO_h: RuBisCO | O2, oxygen + Ribulose 1,5-bisphosphate + 3 rubisco carboxylation/oxygenation constraint -> 2 H+, proton + 3-Phosphoglycerate + 2-Phosphoglycolate | chloroplast | 4.1.1.39 | (ATIshikawa_CG10370 and ATIshikawa_1G59860) or (ATIshikawa_CG10610 and ATIshikawa_1G59860) or (ATIshikawa_CG10740 and ATIshikawa_1G59860) or (ATIshikawa_CG10890 and ATIshikawa_1G59860) or (ATIshikawa_CG11010 and ATIshikawa_1G59860) or (ATIshikawa_CG11120 and ATIshikawa_1G59860) or (ATIshikawa_CG10370 and ATIshikawa_5G37810) or (ATIshikawa_CG10370 and ATIshikawa_5G37820) or (ATIshikawa_CG10370 and ATIshikawa_5G37830) or (ATIshikawa_CG10610 and ATIshikawa_5G37810) or (ATIshikawa_CG10610 and ATIshikawa_5G37820) or (ATIshikawa_CG10610 and ATIshikawa_5G37830) or (ATIshikawa_CG10740 and ATIshikawa_5G37810) or (ATIshikawa_CG10740 and ATIshikawa_5G37820) or (ATIshikawa_CG10740 and ATIshikawa_5G37830) or (ATIshikawa_CG10890 and ATIshikawa_5G37810) or (ATIshikawa_CG10890 and ATIshikawa_5G37820) or (ATIshikawa_CG10890 and ATIshikawa_5G37830) or (ATIshikawa_CG11010 and ATIshikawa_5G37810) or (ATIshikawa_CG11010 and ATIshikawa_5G37820) or (ATIshikawa_CG11010 and ATIshikawa_5G37830) or (ATIshikawa_CG11120 and ATIshikawa_5G37810) or (ATIshikawa_CG11120 and ATIshikawa_5G37820) or (ATIshikawa_CG11120 and ATIshikawa_5G37830) | -
R01334: 2-phosphoglycolate phosphohydrolase | H2O, water + 2-Phosphoglycolate -> Orthophosphate + Glycolate | chloroplast | 3.1.3.18 | ATIshikawa_5G36470 | -
R01388: D-glycerate:NAD+ 2-oxidoreductase | NADH + Hydroxypyruvate -> NAD+ + Glycerate | chloroplast | 1.1.1.26, 1.1.1.29, 1.1.1.81 | - | -
GCEAK_h: GCEA kinase | Adenosine 5-triphosphate + Glycerate -> Adenosine 5-diphosphate + H+, proton + 3-Phosphoglycerate | chloroplast | 2.7.1.31 | ATIshikawa_1G72300 | -